# Propanoate metabolism - Novosphingobium sp. EMRT-2
KEGG pathway nor00640
Organism: Novosphingobium sp. EMRT-2 (Prokaryotes > Bacteria > Alphaproteobacteria > Novosphingobium)
The steps and any description are KEGG's general ones. This genome's genes are matched to them by orthology.
Class: Metabolism > Carbohydrate metabolism

Propanoyl-CoA metabolism, propanoyl-CoA => succinyl-CoA (module M00741, complete in this genome)
(1) Propanoyl-CoA => (S)-Methylmalonyl-CoA. ATP + Propanoyl-CoA + HCO3- <=> ADP + Orthophosphate + (S)-Methylmalonyl-CoA (R01859, EC 6.4.1.3). Catalysed by propionyl-CoA carboxylase alpha subunit: FA702_07940; propionyl-CoA carboxylase beta subunit: FA702_07965.
(2) (S)-Methylmalonyl-CoA <=> (R)-Methylmalonyl-CoA. (R)-Methylmalonyl-CoA <=> (S)-Methylmalonyl-CoA (R02765, EC 5.1.99.1). Catalysed by methylmalonyl-CoA/ethylmalonyl-CoA epimerase: mce (FA702_07955).
(3) (R)-Methylmalonyl-CoA <=> Succinyl-CoA (R00833, EC 5.4.99.2). Catalysed by methylmalonyl-CoA mutase: scpA (FA702_07950).

Further reactions
* Propenoyl-CoA <=> 3-Hydroxypropionyl-CoA. 3-Hydroxypropionyl-CoA <=> Propenoyl-CoA + H2O (R03045, EC 4.2.1.17). Catalysed by enoyl-CoA hydratase: FA702_09905.
* 3-Oxopropanoate => Acetyl-CoA. 3-Oxopropanoate + CoA + NAD+ <=> Acetyl-CoA + CO2 + NADH + H+ (R00705, EC 1.2.1.18, 1.2.1.27). Catalysed by malonate-semialdehyde dehydrogenase (acetylating) / methylmalonate-semialdehyde dehydrogenase: FA702_09890.
* 3-Oxopropanoate => Acetyl-CoA. 3-Oxopropanoate + CoA + NADP+ <=> Acetyl-CoA + CO2 + NADPH + H+ (R00706, EC 1.2.1.18). Catalysed by malonate-semialdehyde dehydrogenase (acetylating) / methylmalonate-semialdehyde dehydrogenase: FA702_09890.
* Propanoyl-CoA <=> Propionyladenylate. Propionyladenylate + CoA <=> AMP + Propanoyl-CoA (R00926, EC 6.2.1.1, 6.2.1.17). Catalysed by acetyl-CoA synthetase: acs (FA702_06950); propionyl-CoA synthetase: FA702_06935.
* Propionyladenylate <=> Propanoate. ATP + Propanoate <=> Diphosphate + Propionyladenylate (R01354, EC 6.2.1.1, 6.2.1.17). Catalysed by acetyl-CoA synthetase: acs; propionyl-CoA synthetase: FA702_06935.
* Propanoate <=> Propanoyl-CoA. ATP + Propanoate + CoA <=> ADP + Orthophosphate + Propanoyl-CoA (R00920, EC 6.2.1.13). Catalysed by acetate---CoA ligase (ADP-forming): FA702_13955.
* Thiamin diphosphate + 2-Oxobutanoate => 2-(alpha-Hydroxypropyl)thiamine diphosphate. 2-Oxobutanoate + Thiamin diphosphate <=> 2-(alpha-Hydroxypropyl)thiamine diphosphate + CO2 (R10996, EC 1.2.4.4). Catalysed by 2-oxoisovalerate dehydrogenase E1 component subunit alpha: FA702_01885; 2-oxoisovalerate dehydrogenase E1 component subunit beta: FA702_01880; 2-oxoisovalerate dehydrogenase E1 component: FA702_17600.
* 2-(alpha-Hydroxypropyl)thiamine diphosphate + Enzyme N6-(lipoyl)lysine <=> Enzyme N6-(S-propyldihydrolipoyl)lysine + Thiamin diphosphate (R10997, EC 1.2.4.4). Catalysed by 2-oxoisovalerate dehydrogenase E1 component subunit alpha: FA702_01885; 2-oxoisovalerate dehydrogenase E1 component subunit beta: FA702_01880; 2-oxoisovalerate dehydrogenase E1 component: FA702_17600.
* Enzyme N6-(S-propyldihydrolipoyl)lysine => Enzyme N6-(dihydrolipoyl)lysine + Propanoyl-CoA. Propanoyl-CoA + Enzyme N6-(dihydrolipoyl)lysine <=> CoA + Enzyme N6-(S-propyldihydrolipoyl)lysine (R10998, EC 2.3.1.168). Catalysed by 2-oxoisovalerate dehydrogenase E2 component (dihydrolipoyl transacylase): FA702_01875.
* Enzyme N6-(dihydrolipoyl)lysine => Enzyme N6-(lipoyl)lysine. Enzyme N6-(dihydrolipoyl)lysine + NAD+ <=> Enzyme N6-(lipoyl)lysine + NADH + H+ (R07618, EC 1.8.1.4). Catalysed by dihydrolipoyl dehydrogenase: lpdA (FA702_02060), lpdA (FA702_15185).
* beta-Alanine <=> 3-Oxopropanoate. beta-Alanine + 2-Oxoglutarate <=> 3-Oxopropanoate + L-Glutamate (R00908, EC 2.6.1.19). Catalysed by 4-aminobutyrate aminotransferase / (S)-3-amino-2-methylpropionate transaminase / 5-aminovalerate transaminase: gabT (FA702_18975).
* Acetyl-CoA => Malonyl-CoA. ATP + Acetyl-CoA + HCO3- <=> ADP + Orthophosphate + Malonyl-CoA (R00742, EC 6.4.1.2). Catalysed by acetyl-CoA carboxylase, biotin carboxylase subunit: FA702_02480, accC (FA702_03270); acetyl-CoA carboxylase carboxyl transferase subunit alpha: FA702_02320; acetyl-CoA carboxylase carboxyl transferase subunit beta: FA702_00740; acetyl-CoA carboxylase biotin carboxyl carrier protein: FA702_02475, accB (FA702_03265).
* (S)-Methylmalonate semialdehyde => Propanoyl-CoA. (S)-Methylmalonate semialdehyde + CoA + NAD+ <=> Propanoyl-CoA + CO2 + NADH + H+ (R00935, EC 1.2.1.27). Catalysed by malonate-semialdehyde dehydrogenase (acetylating) / methylmalonate-semialdehyde dehydrogenase: FA702_09890.
* Succinate <=> Succinyl-CoA. ATP + Succinate + CoA <=> ADP + Orthophosphate + Succinyl-CoA (R00405, EC 6.2.1.5). Catalysed by succinyl-CoA synthetase alpha subunit: sucD (FA702_07920); succinyl-CoA synthetase beta subunit: sucC (FA702_07925).

Modules complete in this genome
* Propanoyl-CoA metabolism, propanoyl-CoA => succinyl-CoA (M00741)
